One subsystem of SRR9205995.asm1 (Gibbons-Lab/2021_microbiome_course_data), a genome-scale metabolic model of an organism or community that the file does not name: 146 reactions and 72 genes.
The model file names no subsystems; reactions are grouped by the subsystem or pathway that their identifiers have in BiGG, VMH, KEGG or MetaCyc, so a group may be only a fragment of its pathway.

1. 2 Phosphoglycolate transport inout via proton symport
   2-Phosphoglycolate [extracellular space] + H+ [extracellular space] <-> 2-Phosphoglycolate [cytosol] + H+ [cytosol]
   MetaNetX MNXR94822

2. 3GMP transport via diffusion (extracellular to cytoplasm)
   Guanosine 3 phosphate [extracellular space] <-> Guanosine 3 phosphate [cytosol]

3. MNXR68734
   4-Hydroxy-benzyl alcohol [extracellular space] <-> 4-Hydroxy-benzyl alcohol [cytosol]

4. Trans-4-Hydroxy-L-proline transport (transport mechanism unknown - evidence from biolog data)
   Trans 4 Hydroxy L proline [extracellular space] <-> Trans 4 Hydroxy L proline [cytosol]

5. 5-Dehydro-D-gluconate transport (transport mechanism unknown - evidence from biolog data)
   5-Dehydro-D-gluconate [extracellular space] <-> 5-Dehydro-D-gluconate [cytosol]

6. 5 Methylthio D ribose transport inout via proton symport
   5-Methylthio-D-ribose [extracellular space] + H+ [extracellular space] -> 5-Methylthio-D-ribose [cytosol] + H+ [cytosol]
   MetaNetX MNXR95090

7. N-Acetyl-D-glucosamine transport via PEP:Pyr PTS
   N-Acetyl-D-glucosamine [extracellular space] + Phosphoenolpyruvate [cytosol] -> N-Acetyl-D-glucosamine 6-phosphate [cytosol] + Pyruvate [cytosol]
   Genes: k141_35_24
   MetaNetX MNXR95253

8. Galactose transport via PTS
   D-Galactose [extracellular space] + Phosphoenolpyruvate [cytosol] <-> D-Galactose 6-phosphate [cytosol] + Pyruvate [cytosol]
   Genes: k141_35_24

9. L-alanine transport via ABC system
   L-Alanine [extracellular space] + ATP [cytosol] + H2O [cytosol] -> ADP [cytosol] + L-Alanine [cytosol] + H+ [cytosol] + Phosphate [cytosol]
   Genes: k141_33_106 or k141_37_26 or k141_38_280 or k141_38_281 or k141_9_103
   MetaNetX MNXR95703

10. ARBT6Pt
   Arbutin 6-phosphate [extracellular space] <-> Arbutin 6-phosphate [cytosol]

11. Arbutin transport via PEPPyr PTS
   Arbutin [extracellular space] + Phosphoenolpyruvate [cytosol] -> Arbutin 6-phosphate [cytosol] + Pyruvate [cytosol]
   Genes: k141_35_24
   Rhea 34943, 34944; MetaNetX MNXR95932

12. L-arabinose transport via proton symport
   L-Arabinose [extracellular space] + H+ [extracellular space] -> L-Arabinose [cytosol] + H+ [cytosol]
   Genes: k141_33_176
   MetaNetX MNXR95936

13. L-ascorbate transport via PEP:Pyr PTS
   L-Ascorbate [extracellular space] + Phosphoenolpyruvate [cytosol] -> L-ascorbate-6-phosphate [cytosol] + Pyruvate [cytosol]
   Genes: k141_35_24

14. L-aspartate transport via ABC system, EC 3.6.3.21
   L-Aspartate [extracellular space] + ATP [cytosol] + H2O [cytosol] -> ADP [cytosol] + L-Aspartate [cytosol] + H+ [cytosol] + Phosphate [cytosol]
   Genes: k141_33_106 or k141_37_26 or k141_38_280 or k141_38_281 or (k141_38_280 and k141_38_281)
   Rhea 29039, 29040; MetaNetX MNXR96103

15. Biotin ABC transporter
   ATP [cytosol] + Biotin [extracellular space] + H2O [cytosol] -> ADP [cytosol] + Biotin [cytosol] + H+ [cytosol] + Phosphate [cytosol]
   Genes: k141_33_106 and k141_6_57

16. Calcium efflux  via ABC system, EC 3.6.3.8
   ATP [cytosol] + Calcium [cytosol] + H2O [cytosol] -> ADP [cytosol] + Calcium [extracellular space] + H+ [cytosol] + Phosphate [cytosol]
   Genes: k141_31_40
   Rhea 18105, 18106; MetaNetX MNXR96435

17. Cytochrome c peroxidase
   2 Ferrocytochrome c C42H53FeN8O6S2 [cytosol] + Hydrogen peroxide [periplasm] -> 2 Ferricytochrome c C42H52FeN8O6S2 [cytosol] + 2 H2O [periplasm]
   Genes: k141_20_54

18. Cadmium transport out via ABC system, EC 3.6.3.3, 3.6.3.46
   ATP [cytosol] + Cadmium [cytosol] + H2O [cytosol] -> ADP [cytosol] + Cadmium [extracellular space] + H+ [cytosol] + Phosphate [cytosol]
   Genes: k141_20_58 or k141_50_61
   Rhea 12132, 12133; MetaNetX MNXR96495

19. Cellobiose transport via ATP transporter
   ATP [cytosol] + Cellobiose [extracellular space] + H2O [cytosol] -> ADP [cytosol] + Cellobiose [cytosol] + H+ [cytosol] + Phosphate [cytosol]
   Genes: k141_38_38
   MetaNetX MNXR96587

20. Choline transport via ABC system
   ATP [cytosol] + Choline [extracellular space] + H2O [cytosol] -> ADP [cytosol] + Choline [cytosol] + H+ [cytosol] + Phosphate [cytosol]
   Genes: k141_30_81 or k141_9_103
   Rhea 38715, 38716; MetaNetX MNXR96691

21. Choline sulfate transport in via ABC system
   ATP [cytosol] + Choline sulfate [extracellular space] + H2O [cytosol] -> ADP [cytosol] + Choline sulfate [cytosol] + H+ [cytosol] + Phosphate [cytosol]
   Genes: k141_30_81
   MetaNetX MNXR96706

22. COAt
   CoA [extracellular space] <-> CoA [cytosol]
   MetaNetX MNXR96815

23. L-carnitine transport via ABC system
   ATP [cytosol] + L-Carnitine [extracellular space] + H2O [cytosol] -> ADP [cytosol] + L-Carnitine [cytosol] + H+ [cytosol] + Phosphate [cytosol]
   Genes: k141_30_81
   Rhea 38719, 38720; MetaNetX MNXR96905

24. Cytosine transport in via proton symport
   Cytosine [extracellular space] + H+ [extracellular space] -> Cytosine [cytosol] + H+ [cytosol]
   Rhea 29935, 29936; MetaNetX MNXR96929

25. L-cysteine transport via ABC system, EC 3.6.3.21
   ATP [cytosol] + L-Cysteine [extracellular space] + H2O [cytosol] -> ADP [cytosol] + L-Cysteine [cytosol] + H+ [cytosol] + Phosphate [cytosol]
   Genes: k141_33_106 or k141_37_26 or k141_38_280 or k141_38_281 or (k141_38_280 and k141_44_115)
   Rhea 29783, 29784; MetaNetX MNXR97025

26. Major Facilitator(MFS) TCDB:2.A.1.14.6
   Chloride [extracellular space] <-> Chloride [cytosol]
   Genes: k141_33_227 or k141_50_261
   Rhea 29823, 29824; MetaNetX MNXR96797

27. D-alanine transport via proton symport
   D-Alanine [extracellular space] + H+ [extracellular space] -> D-Alanine [cytosol] + H+ [cytosol]
   Genes: k141_44_5
   Rhea 28903, 28904; MetaNetX MNXR97135

28. Dodecanoate transport via proton symport
   Dodecanoate (n-C12:0) [periplasm] + H+ [periplasm] -> Dodecanoate (n-C12:0) [cytosol] + H+ [cytosol]
   MetaNetX MNXR97210

29. Dipeptide transport via ABC system  ala asp
   Ala L asp L [extracellular space] + ATP [cytosol] + H2O [cytosol] -> ADP [cytosol] + Ala L asp L [cytosol] + H+ [cytosol] + Phosphate [cytosol]
   Genes: k141_38_126 or (k141_33_262 and k141_44_159 and k141_44_160 and k141_44_161)
   Rhea 37263, 37264; MetaNetX MNXR97467

30. Dipeptide transport via ABC system  gly glu
   ATP [cytosol] + Gly glu L [extracellular space] + H2O [cytosol] -> ADP [cytosol] + Gly glu L [cytosol] + H+ [cytosol] + Phosphate [cytosol]
   Genes: k141_38_126 or (k141_33_262 and k141_44_159 and k141_44_160 and k141_44_161)
   MetaNetX MNXR97468

31. Dipeptide transport via ABC system  met ala
   ATP [cytosol] + H2O [cytosol] + Met L ala L C8H16N2O3S [extracellular space] -> ADP [cytosol] + H+ [cytosol] + Met L ala L C8H16N2O3S [cytosol] + Phosphate [cytosol]
   Genes: k141_38_126 or (k141_33_262 and k141_44_159 and k141_44_160 and k141_44_161)
   MetaNetX MNXR97470

32. Dipeptide transport via ABC system  gly asp
   ATP [cytosol] + Gly asp L [extracellular space] + H2O [cytosol] -> ADP [cytosol] + Gly asp L [cytosol] + H+ [cytosol] + Phosphate [cytosol]
   Genes: k141_38_126 or (k141_33_262 and k141_44_159 and k141_44_160 and k141_44_161)
   MetaNetX MNXR142734

33. Dipeptide transport via ABC system  gly pro L
   ATP [cytosol] + Gly pro L C7H12N2O3 [extracellular space] + H2O [cytosol] -> ADP [cytosol] + Gly pro L C7H12N2O3 [cytosol] + H+ [cytosol] + Phosphate [cytosol]
   Genes: k141_38_126 or (k141_33_262 and k141_44_159 and k141_44_160 and k141_44_161)
   MetaNetX MNXR97472

34. Dipeptide transport via ABC system  cgly
   ATP [cytosol] + Cys Gly [extracellular space] + H2O [cytosol] -> ADP [cytosol] + Cys Gly [cytosol] + H+ [cytosol] + Phosphate [cytosol]
   Genes: k141_38_126 or (k141_33_262 and k141_44_159 and k141_44_160 and k141_44_161)
   MetaNetX MNXR96656

35. Dipeptide transport via ABC system  ala glu
   Ala L glu L [extracellular space] + ATP [cytosol] + H2O [cytosol] -> ADP [cytosol] + Ala L glu L [cytosol] + H+ [cytosol] + Phosphate [cytosol]
   Genes: k141_38_126 or (k141_33_262 and k141_44_159 and k141_44_160 and k141_44_161)
   MetaNetX MNXR97474

36. Dipeptide transport via ABC system  gly asn
   ATP [cytosol] + Gly asn L [extracellular space] + H2O [cytosol] -> ADP [cytosol] + Gly asn L [cytosol] + H+ [cytosol] + Phosphate [cytosol]
   Genes: k141_38_126 or (k141_33_262 and k141_44_159 and k141_44_160 and k141_44_161)
   MetaNetX MNXR97479

37. 5-Deoxy-D-ribose transport by diffusion
   5'-deoxyribose [cytosol] -> 5'-deoxyribose [extracellular space]

38. D-serine transport via proton symport
   H+ [extracellular space] + D-Serine [extracellular space] -> H+ [cytosol] + D-Serine [cytosol]
   Genes: k141_44_5
   MetaNetX MNXR97798

39. 1-deoxy-d-xyluose transport
   1-deoxy-D-xylulose [extracellular space] <-> 1-deoxy-D-xylulose [periplasm]
   Rhea 28446, 28447; MetaNetX MNXR97833

40. Iron (II) transport via ABC system
   ATP [cytosol] + Fe2+ [extracellular space] + H2O [cytosol] -> ADP [cytosol] + Fe2+ [cytosol] + H+ [cytosol] + Phosphate [cytosol]
   Genes: k141_20_51 or k141_50_144 or k141_50_145 or k141_50_146 or k141_50_147 or (k141_20_51 and k141_20_52) or (k141_50_145 and k141_50_147)
   MetaNetX MNXR99504

41. Iron (III) transport via ABC system, EC 3.6.3.30
   ATP [cytosol] + Iron (Fe3+) [extracellular space] + H2O [cytosol] -> ADP [cytosol] + Iron (Fe3+) [cytosol] + H+ [cytosol] + Phosphate [cytosol]
   Genes: k141_30_40 or k141_44_26 or k141_6_36 or k141_6_57 or k141_8_18
   Rhea 12332, 12333; MetaNetX MNXR99525

42. Iron  III  dicitrate transport via ABC system
   ATP [cytosol] + 2 Citrate [extracellular space] + Iron (Fe3+) [extracellular space] + H2O [cytosol] -> ADP [cytosol] + 2 Citrate [cytosol] + Iron (Fe3+) [cytosol] + H+ [cytosol] + Phosphate [cytosol]
   Genes: k141_6_36
   MetaNetX MNXR99538

43. D-fructose transport via PEP:Pyr PTS
   D-Fructose [extracellular space] + Phosphoenolpyruvate [cytosol] -> D-Fructose 1-phosphate [cytosol] + Pyruvate [cytosol]
   Genes: k141_35_24 or k141_50_260
   MetaNetX MNXR99661

44. L-Fucose transport (transport mechanism unknown - evidence from biolog data)
   L-Fucose [extracellular space] <-> L-Fucose [cytosol]

45. Galactomannan transport via ABC system
   ATP [cytosol] + Galactomannan(n=4 repeat units mannose, alpha-1,4 man) [extracellular space] + H2O [cytosol] -> ADP [cytosol] + Galactomannan(n=4 repeat units mannose, alpha-1,4 man) [cytosol] + H+ [cytosol] + Phosphate [cytosol]
   Genes: k141_33_262 and k141_44_161 and k141_50_71
   MetaNetX MNXR99989

46. Galactomannan transport via ABC system
   ATP [cytosol] + Galactomannan(n=6 repeat units mannose, alpha-1,4 man) [extracellular space] + H2O [cytosol] -> ADP [cytosol] + Galactomannan(n=6 repeat units mannose, alpha-1,4 man) [cytosol] + H+ [cytosol] + Phosphate [cytosol]
   Genes: k141_33_262 and k141_44_161 and k141_50_71
   MetaNetX MNXR99994

47. Galactitol transport via PEP:Pyr PTS
   Galactitol [extracellular space] + Phosphoenolpyruvate [cytosol] -> Galactitol 1-phosphate [cytosol] + Pyruvate [cytosol]
   Genes: k141_35_24
   MetaNetX MNXR100018

48. D galactose transport in via proton symport
   D-Galactose [extracellular space] + H+ [extracellular space] -> D-Galactose [cytosol] + H+ [cytosol]
   Genes: k141_33_176
   Rhea 29019, 29020; MetaNetX MNXR100026

49. D-glucosamine transport via PEP:Pyr PTS
   D-Glucosamine [extracellular space] + Phosphoenolpyruvate [cytosol] -> D-Glucosamine 6-phosphate [cytosol] + Pyruvate [cytosol]
   Genes: k141_35_24
   MetaNetX MNXR100034

50. D-glucose transport via PEP:Pyr PTS
   D-Glucose [extracellular space] + Phosphoenolpyruvate [cytosol] -> D-Glucose 6-phosphate [cytosol] + Pyruvate [cytosol]
   Genes: k141_35_24
   MetaNetX MNXR100237

51. L-glutamine transport via ABC system, EC 3.6.3.21
   ATP [cytosol] + L-Glutamine [extracellular space] + H2O [cytosol] -> ADP [cytosol] + L-Glutamine [cytosol] + H+ [cytosol] + Phosphate [cytosol]
   Genes: k141_33_106 or k141_33_192 or k141_37_26 or k141_38_280 or k141_38_281 or (k141_38_280 and k141_38_281) or (k141_38_280 and k141_6_26)
   Rhea 29895, 29896; MetaNetX MNXR100258

52. L-glutamate transport via ABC system, EC 3.6.3.21
   ATP [cytosol] + L-Glutamate [extracellular space] + H2O [cytosol] -> ADP [cytosol] + L-Glutamate [cytosol] + H+ [cytosol] + Phosphate [cytosol]
   Genes: k141_33_106 or k141_37_26 or k141_38_280 or k141_38_281 or (k141_38_280 and k141_38_281)
   Rhea 29035, 29036; MetaNetX MNXR100299

53. Glycine betaine transport via ABC system
   ATP [cytosol] + Glycine betaine [extracellular space] + H2O [cytosol] -> ADP [cytosol] + Glycine betaine [cytosol] + H+ [cytosol] + Phosphate [cytosol]
   Genes: k141_30_81 or k141_44_177 or k141_9_103
   Rhea 32783, 32784; MetaNetX MNXR100314

54. Glycine transport via ABC system
   ATP [cytosol] + Glycine [periplasm] + H2O [cytosol] -> ADP [cytosol] + Glycine [cytosol] + H+ [cytosol] + Phosphate [cytosol]
   Genes: k141_38_281 or k141_9_103
   MetaNetX MNXR100367

55. Glutathione transport
   ATP [cytosol] + Reduced glutathione [extracellular space] + H2O [cytosol] -> ADP [cytosol] + Reduced glutathione [cytosol] + H+ [cytosol] + Phosphate [cytosol]
   Genes: k141_44_159 or (k141_33_262 and k141_50_75) or (k141_38_280 and k141_38_281) or (k141_38_280 and k141_44_115)

56. H2s transport (diffusion)
   Hydrogen sulfide [cytosol] <-> Hydrogen sulfide [extracellular space]
   Genes: none (spontaneous)
   MetaNetX MNXR100494

57. Hexadecanoate transport via proton symport
   H+ [periplasm] + Hexadecanoate (n-C16:0) [periplasm] -> H+ [cytosol] + Hexadecanoate (n-C16:0) [cytosol]
   MetaNetX MNXR100583

58. Heme transport via ABC system, EC 3.6.3.41
   ATP [cytosol] + H2O [cytosol] + Protoheme [extracellular space] -> ADP [cytosol] + H+ [cytosol] + Protoheme [cytosol] + Phosphate [cytosol]
   Genes: k141_50_147
   Rhea 19261, 19262; MetaNetX MNXR100597

59. L-histidine transport via ABC system, EC 3.6.3.21
   ATP [cytosol] + H2O [cytosol] + L-Histidine [extracellular space] -> ADP [cytosol] + H+ [cytosol] + L-Histidine [cytosol] + Phosphate [cytosol]
   Genes: k141_33_106 or k141_37_26 or k141_38_280 or k141_38_281
   Rhea 29891, 29892; MetaNetX MNXR100644

60. Hydroxymethl pyrimidine phosphate ABC transport
   4-Amino-5-hydroxymethyl-2-methylpyrimidine [extracellular space] + ATP [cytosol] + H2O [cytosol] -> 4-Amino-5-hydroxymethyl-2-methylpyrimidine [cytosol] + ADP [cytosol] + H+ [cytosol] + Phosphate [cytosol]
   Genes: k141_6_57

61. Na+/succinate symporter
   Sodium [extracellular space] + Succinate [extracellular space] -> Sodium [cytosol] + Succinate [cytosol]
   Genes: k141_31_43

62. Ydroxyphenylacetate transport in via proton symporter
   4-Hydroxyphenylacetate [extracellular space] + H+ [extracellular space] -> 4-Hydroxyphenylacetate [cytosol] + H+ [cytosol]
   MetaNetX MNXR95020

63. L-isoleucine transport via ABC system
   ATP [cytosol] + H2O [cytosol] + L-Isoleucine [extracellular space] -> ADP [cytosol] + H+ [cytosol] + L-Isoleucine [cytosol] + Phosphate [cytosol]
   Genes: k141_33_106 or k141_37_26 or k141_38_280 or k141_38_281 or k141_9_103
   Rhea 29819, 29820; MetaNetX MNXR100821

64. Myo-Inositol transport (transport mechanism unknown - evidence from biolog data)
   Myo-Inositol [extracellular space] <-> Myo-Inositol [cytosol]

65. Inositol transport in via ABC transport
   ATP [cytosol] + H2O [cytosol] + Myo-Inositol [extracellular space] -> ADP [cytosol] + H+ [cytosol] + Myo-Inositol [cytosol] + Phosphate [cytosol]
   Genes: k141_8_18
   MetaNetX MNXR100846

66. Lactose transport via ABC system (import)
   ATP [cytosol] + H2O [cytosol] + Lactose [extracellular space] -> ADP [cytosol] + H+ [cytosol] + Lactose [cytosol] + Phosphate [cytosol]
   MetaNetX MNXR101024

67. Cysteate transport via ABC system
   L-Cysteate [extracellular space] + ATP [cytosol] + H2O [cytosol] -> L-Cysteate [cytosol] + ADP [cytosol] + H+ [cytosol] + Phosphate [cytosol]
   Genes: k141_33_187
   MetaNetX MNXR101033

68. L-leucine transport via ABC system
   ATP [cytosol] + H2O [cytosol] + L-Leucine [extracellular space] -> ADP [cytosol] + H+ [cytosol] + L-Leucine [cytosol] + Phosphate [cytosol]
   Genes: k141_33_106 or k141_37_26 or k141_38_280 or k141_38_281 or k141_9_103
   Rhea 29807, 29808; MetaNetX MNXR101054

69. L-leucine transport in via sodium symport
   L-Leucine [periplasm] + Sodium [periplasm] <-> L-Leucine [cytosol] + Sodium [cytosol]
   Rhea 29263, 29264; MetaNetX MNXR101056

70. Maltose transport via PEP:Pyr PTS
   Maltose [extracellular space] + Phosphoenolpyruvate [cytosol] -> Maltose 6'-phosphate [cytosol] + Pyruvate [cytosol]
   Genes: k141_35_24
   MetaNetX MNXR101363

71. D-Malate transport (transport mechanism unknown - evidence from biolog data)
   D-Malate [extracellular space] <-> D-Malate [cytosol]

72. Namalate symporter
   L-Malate [extracellular space] + Sodium [extracellular space] -> L-Malate [cytosol] + Sodium [cytosol]
   Genes: k141_31_43
   MetaNetX MNXR101368

73. D-mannose transport via PEP:Pyr PTS
   D-Mannose [extracellular space] + Phosphoenolpyruvate [cytosol] -> D-Mannose 6-phosphate [cytosol] + Pyruvate [cytosol]
   Genes: k141_35_24
   MetaNetX MNXR101401

74. Melibiose transport (transport mechanism unknown - evidence from biolog data)
   Melibiose [extracellular space] <-> Melibiose [cytosol]

75. L methionine R oxide transport via ABC system
   ATP [cytosol] + H2O [cytosol] + L methionine R oxide [extracellular space] -> ADP [cytosol] + H+ [cytosol] + L methionine R oxide [cytosol] + Phosphate [cytosol]
   Genes: k141_44_177 or (k141_38_280 and k141_44_177)
   MetaNetX MNXR101487

76. L methionine S oxide transport via ABC system
   ATP [cytosol] + H2O [cytosol] + L Methionine S oxide [extracellular space] -> ADP [cytosol] + H+ [cytosol] + L Methionine S oxide [cytosol] + Phosphate [cytosol]
   Genes: k141_44_177 or (k141_38_280 and k141_44_177)
   MetaNetX MNXR101482

77. L-methionine transport via ABC system
   ATP [cytosol] + H2O [cytosol] + L-Methionine [extracellular space] -> ADP [cytosol] + H+ [cytosol] + L-Methionine [cytosol] + Phosphate [cytosol]
   Genes: k141_33_106 or k141_37_26 or k141_38_280 or k141_38_281 or k141_44_115 or k141_44_177 or (k141_38_280 and k141_44_177)
   Rhea 29779, 29780; MetaNetX MNXR101489

78. Na+/fumarate symporter
   Fumarate [extracellular space] + Sodium [extracellular space] -> Fumarate [cytosol] + Sodium [cytosol]
   Genes: k141_31_43

79. Magnesium transport in/out via permease (no H+)
   Magnesium [cytosol] <-> Magnesium [extracellular space]
   Genes: k141_6_63 or k141_9_138
   Rhea 29827, 29828; MetaNetX MNXR101507

80. D-Mannitol 1-phosphate transport (transport mechanism unknown - evidence from biolog data)
   D-Mannitol 1-phosphate [extracellular space] <-> D-Mannitol 1-phosphate [cytosol]

81. Mannitol transport via PEP:Pyr PTS
   D-Mannitol [extracellular space] + Phosphoenolpyruvate [cytosol] -> D-Mannitol 1-phosphate [cytosol] + Pyruvate [cytosol]
   Genes: k141_35_24
   MetaNetX MNXR101677

82. Manganese transport via ABC system, EC 3.6.3.35
   ATP [cytosol] + H2O [cytosol] + Manganese [extracellular space] -> ADP [cytosol] + H+ [cytosol] + Manganese [cytosol] + Phosphate [cytosol]
   Genes: k141_28_28 or k141_44_26 or (k141_44_26 and k141_44_27)
   Rhea 17365, 17366; MetaNetX MNXR101680

83. Methanesulfonate transport via ABC system
   ATP [cytosol] + H2O [cytosol] + Methanesulfonate [extracellular space] -> ADP [cytosol] + H+ [cytosol] + Methanesulfonate [cytosol] + Phosphate [cytosol]
   Genes: k141_33_187
   MetaNetX MNXR101741

84. Potassium/sodium symport system (periplasm)
   Potassium [periplasm] + Sodium [periplasm] -> Potassium [cytosol] + Sodium [cytosol]
   Genes: k141_9_237

85. Potassium transport via uniport (facilitated diffusion)
   Potassium [extracellular space] <-> Potassium [cytosol]
   Genes: k141_31_57
   Rhea 29463, 29464; MetaNetX MNXR100950

86. NAKtr
   Potassium [cytosol] + Sodium [extracellular space] -> Potassium [extracellular space] + Sodium [cytosol]
   Genes: k141_9_139
   MetaNetX MNXR101907

87. Potassium ABC transporter, EC 3.6.3.10, 3.6.3.12
   ATP [cytosol] + H2O [cytosol] + Potassium [extracellular space] -> ADP [cytosol] + H+ [cytosol] + Potassium [cytosol] + Phosphate [cytosol]
   Genes: k141_6_7 or k141_6_8 or (k141_6_7 and k141_6_8 and k141_6_9) or (k141_6_9 and k141_9_260 and k141_9_261)
   Rhea 16777, 16778; MetaNetX MNXR100657

88. Sodium proton antiporter (H:NA is 2)
   2 H+ [extracellular space] + Sodium [cytosol] -> 2 H+ [cytosol] + Sodium [extracellular space]
   Genes: k141_14_38 or k141_38_118
   Rhea 29251, 29252; MetaNetX MNXR101915

89. Octadecanoate transport via proton symport
   H+ [periplasm] + Octadecanoate (n-C18:0) [periplasm] -> H+ [cytosol] + Octadecanoate (n-C18:0) [cytosol]
   MetaNetX MNXR102142

90. Octadecenoate transport via proton symport
   H+ [periplasm] + Octadecenoate (n-C18:1) [periplasm] -> H+ [cytosol] + Octadecenoate (n-C18:1) [cytosol]
   MetaNetX MNXR102143

91. L phenylalanine reversible transport via proton symport
   H+ [extracellular space] + L-Phenylalanine [extracellular space] -> H+ [cytosol] + L-Phenylalanine [cytosol]
   Genes: k141_9_145
   Rhea 28923, 28924; MetaNetX MNXR102635

92. PIMEtr
   Pimelate [extracellular space] -> Pimelate [cytosol]
   MetaNetX MNXR102846

93. Phosphate transport via ABC system, EC 3.6.3.27
   ATP [cytosol] + H2O [cytosol] + Phosphate [extracellular space] -> ADP [cytosol] + H+ [cytosol] + 2 Phosphate [cytosol]
   Genes: k141_30_69 or k141_30_71 or k141_30_72 or k141_30_73 or (k141_30_72 and k141_30_73) or (k141_30_69 and k141_30_71 and k141_30_72) or (k141_30_69 and k141_30_72 and k141_30_73) or (k141_30_71 and k141_30_72 and k141_30_73)
   Rhea 24440, 24441; MetaNetX MNXR102870

94. Inorganic diphosphatase (sodium translocation)
   H2O [cytosol] + Sodium [cytosol] + Diphosphate [cytosol] -> H+ [cytosol] + Sodium [extracellular space] + 2 Phosphate [cytosol]
   Genes: k141_38_200
   MetaNetX MNXR103072

95. Propanoyl phosphate transport (transport mechanism unknown - evidence from biolog data)
   Propanoyl phosphate [extracellular space] <-> Propanoyl phosphate [cytosol]

96. Diphosphate transport in via ABC system
   ATP [cytosol] + H2O [cytosol] + Diphosphate [extracellular space] -> ADP [cytosol] + H+ [cytosol] + Phosphate [cytosol] + Diphosphate [cytosol]
   Genes: k141_30_69 and k141_30_72 and k141_30_73
   MetaNetX MNXR103111

97. Tripeptide Opp3 transport
   ATP [cytosol] + H2O [cytosol] + Proline-histidine-glutamine tripeptide [extracellular space] -> ADP [cytosol] + H+ [cytosol] + Phosphate [cytosol] + Proline-histidine-glutamine tripeptide [cytosol]
   Genes: k141_33_262 and k141_44_159 and k141_44_160 and k141_50_71

98. L-proline transport via ABC system
   ATP [cytosol] + H2O [cytosol] + L-Proline [extracellular space] -> ADP [cytosol] + H+ [cytosol] + Phosphate [cytosol] + L-Proline [cytosol]
   Genes: k141_33_106 or k141_37_26 or k141_38_280 or k141_38_281
   Rhea 29815, 29816; MetaNetX MNXR103210

99. Putrescine transport via ABC system, EC 3.6.3.31
   ATP [cytosol] + H2O [cytosol] + Putrescine [extracellular space] -> ADP [cytosol] + H+ [cytosol] + Phosphate [cytosol] + Putrescine [cytosol]
   Genes: k141_30_80 or k141_33_233 or k141_33_236 or k141_33_259 or k141_8_18
   Rhea 29995, 29996; MetaNetX MNXR103338

100. Agmatine/putrescine antiporter (periplasm)
   Agmatine [periplasm] + Putrescine [cytosol] <-> Agmatine [cytosol] + Putrescine [periplasm]
   MetaNetX MNXR95553

101. Raffinose transport in via proton symport
   H+ [extracellular space] + Raffinose [extracellular space] -> H+ [cytosol] + Raffinose [cytosol]
   MetaNetX MNXR103416

102. Riboflavin transport in via proton symport
   H+ [extracellular space] + Riboflavin C17H20N4O6 [extracellular space] -> H+ [cytosol] + Riboflavin C17H20N4O6 [cytosol]
   Genes: k141_33_106 and k141_6_57
   MetaNetX MNXR104030

103. D-ribose transport via ABC system, EC 3.6.3.17
   ATP [cytosol] + H2O [cytosol] + D-Ribose [extracellular space] -> ADP [cytosol] + H+ [cytosol] + Phosphate [cytosol] + D-Ribose [cytosol]
   Genes: k141_33_106
   Rhea 29903, 29904; MetaNetX MNXR104034

104. L-Rhamnose transport (transport mechanism unknown - evidence from biolog data)
   L-Rhamnose [extracellular space] <-> L-Rhamnose [cytosol]

105. L-rhamnose transport (ATP-dependent)
   ATP [cytosol] + H2O [cytosol] + L-Rhamnose [extracellular space] -> ADP [cytosol] + H+ [cytosol] + Phosphate [cytosol] + L-Rhamnose [cytosol]
   Genes: k141_44_159 and k141_50_71 and k141_50_72 and k141_50_75
   MetaNetX MNXR104040

106. Tripeptide transport
   ATP [cytosol] + H2O [cytosol] + Serine-glutamine-glycine tripeptide [extracellular space] -> ADP [cytosol] + H+ [cytosol] + Phosphate [cytosol] + Serine-glutamine-glycine tripeptide [cytosol]
   Genes: k141_38_126 or (k141_33_262 and k141_44_159 and k141_44_160 and k141_50_71)

107. L-serine transport via ABC system (periplasm)
   ATP [cytosol] + H2O [cytosol] + L-Serine [periplasm] -> ADP [cytosol] + H+ [cytosol] + Phosphate [cytosol] + L-Serine [cytosol]
   Genes: k141_9_103
   MetaNetX MNXR104351

108. SKMt2
   H+ [extracellular space] + Shikimate [extracellular space] -> H+ [cytosol] + Shikimate [cytosol]
   Rhea 28971, 28972; MetaNetX MNXR104393

109. Siderophore Mediated Iron Acquisition: Staphyloferrin A transport via ABC
   ATP [cytosol] + H2O [cytosol] + Iron bound extracellular staphyloferrin B [extracellular space] -> ADP [cytosol] + Fe2+ [cytosol] + H+ [cytosol] + Phosphate [cytosol] + Staphyloferrin B [cytosol]
   Genes: k141_50_145

110. STFRNBt
   Staphyloferrin B [cytosol] -> Staphyloferrin B [extracellular space]

111. Siderophore Mediated Iron Acquisition: Staphyloferrin B transport via ABC
   ATP [cytosol] + H2O [cytosol] + Iron bound extracellular staphyloferrin A [extracellular space] -> ADP [cytosol] + Fe2+ [cytosol] + H+ [cytosol] + Phosphate [cytosol] + Staphyloferrin A [cytosol]
   Genes: k141_50_145 and k141_50_147

112. Siderophore Mediated Iron Acquisition: Staphyloferrin A export
   ATP [cytosol] + H2O [cytosol] + Staphyloferrin A [cytosol] -> ADP [cytosol] + H+ [cytosol] + Phosphate [cytosol] + Staphyloferrin A [extracellular space]
   Genes: k141_50_145

113. Sulfate transport in via proton symport
   H+ [extracellular space] + Sulfate [extracellular space] -> H+ [cytosol] + Sulfate [cytosol]
   Genes: k141_50_101 or k141_8_150
   Rhea 28574, 28575; MetaNetX MNXR104466

114. Spermidine transport via ABC system, EC 3.6.3.31
   ATP [cytosol] + H2O [cytosol] + Spermidine [extracellular space] -> ADP [cytosol] + H+ [cytosol] + Phosphate [cytosol] + Spermidine [cytosol]
   Genes: k141_33_236 or k141_8_18
   Rhea 29999, 30000; MetaNetX MNXR104494

115. Sucrose ABC transporter (periplasm)
   ATP [cytosol] + H2O [cytosol] + Sucrose [periplasm] -> ADP [cytosol] + H+ [cytosol] + Phosphate [cytosol] + Sucrose [cytosol]
   Genes: k141_33_236
   MetaNetX MNXR104639

116. Sucrose transport via PEP:Pyr PTS
   Phosphoenolpyruvate [cytosol] + Sucrose [extracellular space] -> Pyruvate [cytosol] + Sucrose 6-phosphate [cytosol]
   Genes: k141_35_24
   MetaNetX MNXR104643

117. Sulfate transport via ABC system, EC 3.6.3.25
   ATP [cytosol] + H2O [cytosol] + Sulfate [extracellular space] -> ADP [cytosol] + H+ [cytosol] + Phosphate [cytosol] + Sulfate [cytosol]
   Genes: k141_44_177 or k141_8_18
   Rhea 10192, 10193; MetaNetX MNXR104655

118. Sulfur diffusion
   Sulfur [extracellular space] <-> Sulfur [cytosol]
   Genes: none (spontaneous)
   MetaNetX MNXR138845

119. L-tartrate transport (transport mechanism unknown - evidence from biolog data)
   L-tartrate [extracellular space] <-> L-tartrate [cytosol]

120. Taurine transport via ABC system, EC 3.6.3.36
   ATP [cytosol] + H2O [cytosol] + Taurine [extracellular space] -> ADP [cytosol] + H+ [cytosol] + Phosphate [cytosol] + Taurine [cytosol]
   Genes: k141_30_80 or k141_33_187 or (k141_33_186 and k141_33_187)
   Rhea 14613, 14614; MetaNetX MNXR104732

121. Thiamine transport via ABC system
   ATP [cytosol] + H2O [cytosol] + Thiamin [extracellular space] -> ADP [cytosol] + H+ [cytosol] + Phosphate [cytosol] + Thiamin [cytosol]
   Genes: k141_6_57
   MetaNetX MNXR138862

122. Alpha,alpha'-Trehalose 6-phosphate transport (transport mechanism unknown - evidence from biolog data)
   Alpha,alpha'-Trehalose 6-phosphate [extracellular space] <-> Alpha,alpha'-Trehalose 6-phosphate [cytosol]

123. Trehalose transport via PEP:Pyr PTS, EC 2.7.1.69
   Phosphoenolpyruvate [cytosol] + Trehalose [extracellular space] -> Pyruvate [cytosol] + Alpha,alpha'-Trehalose 6-phosphate [cytosol]
   Genes: k141_35_24
   MetaNetX MNXR104931

124. L tryptophan reversible transport via proton symport
   H+ [extracellular space] + L-Tryptophan [extracellular space] -> H+ [cytosol] + L-Tryptophan [cytosol]
   Genes: k141_9_145
   Rhea 28879, 28880; MetaNetX MNXR104950

125. Thiosulfate transport via ABC system, EC 3.6.3.25
   ATP [cytosol] + H2O [cytosol] + Thiosulfate [extracellular space] -> ADP [cytosol] + H+ [cytosol] + Phosphate [cytosol] + Thiosulfate [cytosol]
   Genes: k141_8_18
   Rhea 29871, 29872; MetaNetX MNXR104964

126. Tetradecanoate transport via proton symport
   H+ [periplasm] + Tetradecanoate (n-C14:0) [periplasm] -> H+ [cytosol] + Tetradecanoate (n-C14:0) [cytosol]
   MetaNetX MNXR104971

127. L tyrosine reversible transport via proton symport
   H+ [extracellular space] + L-Tyrosine [extracellular space] -> H+ [cytosol] + L-Tyrosine [cytosol]
   Genes: k141_9_145
   Rhea 28875, 28876; MetaNetX MNXR105003

128. L-valine transport via ABC system
   ATP [cytosol] + H2O [cytosol] + L-Valine [extracellular space] -> ADP [cytosol] + H+ [cytosol] + Phosphate [cytosol] + L-Valine [cytosol]
   Genes: k141_33_106 or k141_37_26 or k141_38_280 or k141_38_281 or k141_9_103
   Rhea 29803, 29804; MetaNetX MNXR105187

129. D-xylose transport via ABC system
   ATP [cytosol] + H2O [cytosol] + D-Xylose [extracellular space] -> ADP [cytosol] + H+ [cytosol] + Phosphate [cytosol] + D-Xylose [cytosol]
   Genes: k141_44_159 and k141_50_71 and k141_50_72 and k141_50_75
   Rhea 29899, 29900; MetaNetX MNXR105268

130. D-xylose transport in via proton symport
   H+ [extracellular space] + D-Xylose [extracellular space] -> H+ [cytosol] + D-Xylose [cytosol]
   Genes: k141_33_176
   Rhea 28959, 28960; MetaNetX MNXR105271

131. Zinc transport via ABC system, EC 3.6.3.5
   ATP [cytosol] + H2O [cytosol] + Zinc [extracellular space] -> ADP [cytosol] + H+ [cytosol] + Phosphate [cytosol] + Zinc [cytosol]
   Genes: k141_20_58 or k141_28_34 or k141_44_26 or k141_44_27 or (k141_28_34 and k141_44_27) or (k141_44_26 and k141_44_27)
   Rhea 29795, 29796; MetaNetX MNXR105281

132. Facilitated diffusion
   Folate [extracellular space] -> Folate [cytosol]
   Genes: k141_33_106 and k141_6_57
   MetaNetX MNXR105408

133. Acetoin transport via ABC system
   R Acetoin [extracellular space] + ATP [cytosol] + H2O [cytosol] -> R Acetoin [cytosol] + ADP [cytosol] + H+ [cytosol] + Phosphate [cytosol]
   Genes: k141_44_115 or (k141_28_34 and k141_44_115)
   MetaNetX MNXR95424

134. Acetoin efflux  via ABC system
   R Acetoin [cytosol] + ATP [cytosol] + H2O [cytosol] -> R Acetoin [extracellular space] + ADP [cytosol] + H+ [cytosol] + Phosphate [cytosol]
   Genes: k141_28_34 and k141_44_115
   MetaNetX MNXR95425

135. Cobalt (Co+2) transport via diffusion (extracellular to cytoplasm)
   Co2+ [cytosol] <-> Co2+ [extracellular space]
   Genes: k141_9_138
   Rhea 28578, 28579; MetaNetX MNXR96821

136. Cobalt transport via ABC system
   ATP [cytosol] + Co2+ [extracellular space] + H2O [cytosol] -> ADP [cytosol] + Co2+ [cytosol] + H+ [cytosol] + Phosphate [cytosol]
   Genes: k141_28_28 or k141_6_57 or (k141_6_57 and k141_8_18)
   Rhea 32779, 32780; MetaNetX MNXR96862

137. Copper transport via ABC system, EC 3.6.3.4
   ATP [cytosol] + Copper [extracellular space] + H2O [cytosol] -> ADP [cytosol] + Copper [cytosol] + H+ [cytosol] + Phosphate [cytosol]
   Genes: k141_8_106
   Rhea 10376, 10377; MetaNetX MNXR96952

138. Copper export via ATPase, EC 3.6.3.4
   ATP [cytosol] + Copper [cytosol] + H2O [cytosol] -> ADP [cytosol] + Copper [extracellular space] + H+ [cytosol] + Phosphate [cytosol]
   Genes: k141_8_106
   Rhea 10376, 10377; MetaNetX MNXR96950

139. LACLt2
   L-Lactate [extracellular space] <-> L-Lactate [cytosol]

140. Malate HNa lactate antiporter
   2 H+ [extracellular space] + L-Lactate [cytosol] + L-Malate [extracellular space] + Sodium [cytosol] -> 2 H+ [cytosol] + L-Lactate [extracellular space] + L-Malate [cytosol] + Sodium [extracellular space]
   Genes: k141_14_38
   MetaNetX MNXR101369

141. D-methionine transport via ABC system
   ATP [cytosol] + H2O [cytosol] + D-Methionine [extracellular space] -> ADP [cytosol] + H+ [cytosol] + D-Methionine [cytosol] + Phosphate [cytosol]
   Genes: k141_44_115 or k141_44_177 or (k141_38_280 and k141_44_177)
   Rhea 29767, 29768; MetaNetX MNXR101472

142. Methionine antiporter
   H+ [extracellular space] + D-Methionine [cytosol] -> H+ [cytosol] + D-Methionine [extracellular space]
   Genes: k141_14_38

143. Molybdate transport via ABC system, EC 3.6.3.29
   ATP [cytosol] + H2O [cytosol] + Molybdate [extracellular space] -> ADP [cytosol] + H+ [cytosol] + Molybdate [cytosol] + Phosphate [cytosol]
   Genes: k141_6_57 or k141_9_57
   Rhea 22020, 22021; MetaNetX MNXR101689

144. T06232b, EC 3.6.3.29
   ATP [cytosol] + H2O [cytosol] + Molybdate [cytosol] -> ADP [cytosol] + H+ [cytosol] + Molybdate [extracellular space] + Phosphate [cytosol]
   Genes: k141_6_57

145. Nickel transport via ABC system, EC 3.6.3.24
   ATP [cytosol] + H2O [cytosol] + Nickel [extracellular space] -> ADP [cytosol] + H+ [cytosol] + Nickel [cytosol] + Phosphate [cytosol]
   Genes: k141_44_115 or k141_44_159
   Rhea 15557, 15558; MetaNetX MNXR101959

146. Nickel transport in/out via permease(noH+)
   Nickel [cytosol] <-> Nickel [extracellular space]
   Rhea 29831, 29832; MetaNetX MNXR101958

Subsystem: Transport